AGORA2 Bacteroides acidifaciens JCM 10556: Methionine and cysteine metabolism
Organism: Bacteroides acidifaciens JCM 10556
14 reactions and 18 genes.

- S-Adenosyl-L-homocysteine + H2O <=> Adenosine + L-homocysteine in the cytosol. Adenosylhomocysteinase (EC 3.3.1.1), encoded by Bacteroides_acidifaciens_JCM_10556__.RAST.CDS.1839. MetaNetX MNXR578.
- O-Acetyl-L-homoserine + Reduced thioredoxin + thiosulfate(2-) <=> Acetate + H+ + L-homocysteine + Sulfite + Oxidized thioredoxin in the cytosol. O-Acetyl-L-homoserine acetate-lyase (EC 2.5.1.49), encoded by Bacteroides_acidifaciens_JCM_10556__.RAST.CDS.299 or Bacteroides_acidifaciens_JCM_10556__.RAST.CDS.2032 or Bacteroides_acidifaciens_JCM_10556__.RAST.CDS.2031 or Bacteroides_acidifaciens_JCM_10556__.RAST.CDS.367. MetaNetX MNXR93985.
- O-Acetyl-L-serine + Reduced thioredoxin + thiosulfate(2-) <=> Acetate + L-cysteine + H+ + Sulfite + Oxidized thioredoxin in the cytosol. cysteine synthase (Thiosulfate) (EC 2.5.1.47), encoded by Bacteroides_acidifaciens_JCM_10556__.RAST.CDS.1070 or Bacteroides_acidifaciens_JCM_10556__.RAST.CDS.1071 or Bacteroides_acidifaciens_JCM_10556__.RAST.CDS.3960. MetaNetX MNXR82091.
- L-cysteine + H2O => Hydrogen sulfide + Ammonium + Pyruvate in the cytosol. Cysteine Desulfhydrase (EC 4.4.1.1), encoded by Bacteroides_acidifaciens_JCM_10556__.RAST.CDS.4582. MetaNetX MNXR82085.
- O-Acetyl-L-homoserine + Hydrogen sulfide => Acetate + H+ + L-homocysteine in the cytosol. O-acetylhomoserine (thiol)-lyase (EC 2.5.1.49), encoded by Bacteroides_acidifaciens_JCM_10556__.RAST.CDS.299 or Bacteroides_acidifaciens_JCM_10556__.RAST.CDS.2031 or Bacteroides_acidifaciens_JCM_10556__.RAST.CDS.367 or Bacteroides_acidifaciens_JCM_10556__.RAST.CDS.2032. MetaNetX MNXR30666.
- 5-Methyltetrahydrofolate + L-homocysteine <=> H+ + L-methionine + 5,6,7,8-Tetrahydrofolate in the cytosol. 5-MethyltetrahydrofolateL-homocysteine S-methyltransferase (EC 2.1.1.13), encoded by Bacteroides_acidifaciens_JCM_10556__.RAST.CDS.2254 or Bacteroides_acidifaciens_JCM_10556__.RAST.CDS.2397. MetaNetX MNXR3495.
- ATP + H2O + L-methionine => S-Adenosyl-L-methionine + phosphate + Diphosphate in the cytosol. Methionine Adenosyltransferase (EC 2.5.1.6), encoded by Bacteroides_acidifaciens_JCM_10556__.RAST.CDS.772. Rhea 21083; KEGG R00177; MetaNetX MNXR101407.
- O-Acetyl-L-serine + Hydrogen sulfide => Acetate + L-cysteine + H+ in the cytosol. cysteine synthase (EC 2.5.1.47), encoded by Bacteroides_acidifaciens_JCM_10556__.RAST.CDS.1071 or Bacteroides_acidifaciens_JCM_10556__.RAST.CDS.1070 or Bacteroides_acidifaciens_JCM_10556__.RAST.CDS.3960. MetaNetX MNXR30965.
- Hydrogen sulfide + O-Succinyl-L-homoserine => H+ + L-homocysteine + Succinate in the cytosol. O-succinylhomoserine lyase (H2S), irreversible (EC 4.2.99.9), encoded by Bacteroides_acidifaciens_JCM_10556__.RAST.CDS.2032 or Bacteroides_acidifaciens_JCM_10556__.RAST.CDS.367 or Bacteroides_acidifaciens_JCM_10556__.RAST.CDS.2031 or Bacteroides_acidifaciens_JCM_10556__.RAST.CDS.299. MetaNetX MNXR32404.
- S-Adenosyl-L-homocysteine + H2O <=> Adenine + S-Ribosyl-L-homocysteine in the cytosol. S-adenosylhomocysteine nucleosidase reversible (EC 3.2.2.9), encoded by Bacteroides_acidifaciens_JCM_10556__.RAST.CDS.1443 and Bacteroides_acidifaciens_JCM_10556__.RAST.CDS.1443. MetaNetX MNXR579.
- L-cystathionine + H2O => L-homocysteine + Ammonium + Pyruvate in the cytosol. cystathionine b-lyase (EC 4.4.1.8), encoded by Bacteroides_acidifaciens_JCM_10556__.RAST.CDS.4582. MetaNetX MNXR93712.
- L-homoserine + Succinyl-CoA => CoA + O-Succinyl-L-homoserine in the cytosol. homoserine O-succinyltransferase (EC 2.3.1.46), encoded by Bacteroides_acidifaciens_JCM_10556__.RAST.CDS.2057. MetaNetX MNXR3051.
- Acetyl-CoA + L-serine => O-Acetyl-L-serine + CoA in the cytosol. Serine acetyltransferase (EC 2.3.1.30), encoded by Bacteroides_acidifaciens_JCM_10556__.RAST.CDS.4974 or Bacteroides_acidifaciens_JCM_10556__.RAST.CDS.2658 or Bacteroides_acidifaciens_JCM_10556__.RAST.CDS.729. MetaNetX MNXR4808.
- L-serine => Ammonium + Pyruvate in the cytosol. L-Serine Ammonia-Lyase Ec:4.3.1.17, encoded by Bacteroides_acidifaciens_JCM_10556__.RAST.CDS.4962 and Bacteroides_acidifaciens_JCM_10556__.RAST.CDS.4962. MetaNetX MNXR84190.

Genes: Bacteroides_acidifaciens_JCM_10556__.RAST.CDS.1839, Bacteroides_acidifaciens_JCM_10556__.RAST.CDS.1443, Bacteroides_acidifaciens_JCM_10556__.RAST.CDS.299, Bacteroides_acidifaciens_JCM_10556__.RAST.CDS.2031, Bacteroides_acidifaciens_JCM_10556__.RAST.CDS.367, Bacteroides_acidifaciens_JCM_10556__.RAST.CDS.2032, Bacteroides_acidifaciens_JCM_10556__.RAST.CDS.4582, Bacteroides_acidifaciens_JCM_10556__.RAST.CDS.1071, Bacteroides_acidifaciens_JCM_10556__.RAST.CDS.1070, Bacteroides_acidifaciens_JCM_10556__.RAST.CDS.3960, Bacteroides_acidifaciens_JCM_10556__.RAST.CDS.2057, Bacteroides_acidifaciens_JCM_10556__.RAST.CDS.772, Bacteroides_acidifaciens_JCM_10556__.RAST.CDS.2254, Bacteroides_acidifaciens_JCM_10556__.RAST.CDS.2397, Bacteroides_acidifaciens_JCM_10556__.RAST.CDS.4974, Bacteroides_acidifaciens_JCM_10556__.RAST.CDS.2658, Bacteroides_acidifaciens_JCM_10556__.RAST.CDS.729, Bacteroides_acidifaciens_JCM_10556__.RAST.CDS.4962